L-valine biosynthesis in Brevundimonas naejangsanensis
Subsystem of Brevundimonas-naejangsanensis (paromita98/RECONSTRUCTION-OF-GENOME-SCALE-METABOLIC-MODEL), a genome-scale metabolic model of Brevundimonas naejangsanensis. It holds 21 reactions and 5 genes.

1. L-Leucine:2-oxoglutarate aminotransferase (rxn00806_c0), EC 2.6.1.42
   2-Oxoglutarate + L-Leucine <=> L-Glutamate + 4MOP  (cytosol)
   Genes: NZ_CP032707_1_335719_334853
   KEGG R01090; MetaNetX MNXR96229

2. L-Valine:2-oxoglutarate aminotransferase (rxn00903_c0), EC 2.6.1.42
   2-Oxoglutarate + L-Valine <=> L-Glutamate + 3-Methyl-2-oxobutanoate  (cytosol)
   Genes: NZ_CP032707_1_335719_334853
   KEGG R01214; MetaNetX MNXR96230

3. L-Isoleucine:2-oxoglutarate aminotransferase (rxn01575_c0), EC 2.6.1.42
   2-Oxoglutarate + L-Isoleucine <=> L-Glutamate + 3MOP  (cytosol)
   Genes: NZ_CP032707_1_335719_334853
   KEGG R02199; MetaNetX MNXR96228

4. (R)-2,3-Dihydroxy-3-methylbutanoate:NADP+ oxidoreductase (isomerizing) (rxn15466_c0), EC 1.1.1.86, 1.1.1.89
   NADP + (2R)-2,3-dihydroxy-3-methylbutanoate <=> H+ + NADPH + (2S)-2-hydroxy-2-methyl-3-oxobutanoate  (cytosol)
   Genes: NZ_CP032707_1_1285603_1284620

5. (S)-2-Acetolactate pyruvate-lyase (carboxylating) (rxn15491_c0), EC 2.2.1.6, 4.1.3.18
   TPP + (2S)-2-hydroxy-2-methyl-3-oxobutanoate <=> Pyruvate + 2-Hydroxyethyl-ThPP  (cytosol)
   Genes: NZ_CP032707_1_1284539_1282872

6. pyruvate:pyruvate acetaldehydetransferase (decarboxylating) (rxn00003_c0), EC 2.2.1.6, 4.1.3.18
   H+ + 2 Pyruvate => CO2 + ALCTT  (cytosol)
   Genes: NZ_CP032707_1_1284539_1282872
   KEGG R00006; MetaNetX MNXR106335

7. 2-Acetolactate pyruvate-lyase (carboxylating) (rxn02185_c0), EC 2.2.1.6, 4.1.3.18
   ALCTT + TPP <=> Pyruvate + 2-Hydroxyethyl-ThPP  (cytosol)
   Genes: NZ_CP032707_1_1284539_1282872
   KEGG R03050; MetaNetX MNXR107912

8. pyruvate:thiamin diphosphate acetaldehydetransferase (decarboxylating) (rxn00011_c0), EC 2.2.1.6, 4.1.3.18
   H+ + Pyruvate + TPP => CO2 + 2-Hydroxyethyl-ThPP  (cytosol)
   Genes: NZ_CP032707_1_1284539_1282872 and NZ_CP032707_1_1406975_1405965
   KEGG R00014; MetaNetX MNXR102428

9. (S)-2-Aceto-2-hydroxybutanoate pyruvate-lyase (carboxylating) (rxn03194_c0), EC 2.2.1.6, 4.1.3.18
   2-Hydroxyethyl-ThPP + 2-Oxobutyrate <=> TPP + 2-Aceto-2-hydroxybutanoate  (cytosol)
   Genes: NZ_CP032707_1_1284539_1282872

10. (S)-2-Aceto-2-hydroxybutanoate:NADP+ oxidoreductase (isomerizing) (rxn03436_c0), EC 1.1.1.86, 1.1.1.89
   2-Aceto-2-hydroxybutanoate <=> (R)-3-Hydroxy-3-methyl-2-oxopentanoate  (cytosol)
   Genes: NZ_CP032707_1_1285603_1284620

11. (R)-2,3-Dihydroxy-3-methylpentanoate:NADP+ oxidoreductase (isomerizing) (rxn03435_c0), EC 1.1.1.86, 1.1.1.89
   NADP + 2,3-Dihydroxy-3-methylvalerate <=> H+ + NADPH + (R)-3-Hydroxy-3-methyl-2-oxopentanoate  (cytosol)
   Genes: NZ_CP032707_1_1285603_1284620

12. ketol-acid reductoisomerase (2-Acetolactate) (rxn08764_c0), EC 1.1.1.86, 1.1.1.89
   H+ + NADPH + 2-Aceto-2-hydroxybutanoate <=> NADP + 2,3-Dihydroxy-3-methylvalerate  (cytosol)
   Genes: NZ_CP032707_1_1285603_1284620

13. (R)-2,3-Dihydroxy-3-methylpentanoate hydro-lyase (rxn03437_c0), EC 4.2.1.9
   2,3-Dihydroxy-3-methylvalerate => H2O + 3MOP  (cytosol)
   Genes: NZ_CP032707_1_1287361_1285694

14. dihydroxy-acid dehydratase (2,3-dihydroxy-3-methylpentanoate) (rxn09889_c0), EC 4.2.1.9
   2,3-Dihydroxy-3-methylvalerate => H2O + (R)-2-Oxo-3-methylpentanoate  (cytosol)
   Genes: NZ_CP032707_1_1287361_1285694

15. pyruvate:2-oxobutanoate acetaldehydetransferase (decarboxylating) (rxn08043_c0), EC 2.2.1.6, 4.1.3.18
   H+ + Pyruvate + 2-Oxobutyrate => CO2 + 2-Aceto-2-hydroxybutanoate  (cytosol)
   Genes: NZ_CP032707_1_1284539_1282872

16. pyruvate:pyruvate acetaldehydetransferase (decarboxylating) (rxn15021_c0), EC 2.2.1.6, 4.1.3.18
   H+ + 2 Pyruvate => CO2 + (2S)-2-hydroxy-2-methyl-3-oxobutanoate  (cytosol)
   Genes: NZ_CP032707_1_1284539_1282872

17. (S)-2-Acetolactate methylmutase (rxn15511_c0), EC 1.1.1.86, 1.1.1.89
   (2S)-2-hydroxy-2-methyl-3-oxobutanoate <=> 2-Oxo-3-hydroxyisovalerate  (cytosol)
   Genes: NZ_CP032707_1_1285603_1284620

18. (R)-2,3-Dihydroxy-3-methylbutanoate:NADP+ oxidoreductase (isomerizing) (rxn03068_c0), EC 1.1.1.86, 1.1.1.89
   NADP + 2,3-Dihydroxy-isovalerate <=> H+ + NADPH + 2-Oxo-3-hydroxyisovalerate  (cytosol)
   Genes: NZ_CP032707_1_1285603_1284620

19. 2,3-Dihydroxy-3-methylbutanoate:NADP+ oxidoreductase (isomerizing) (rxn02186_c0), EC 1.1.1.86, 1.1.1.89
   H+ + ALCTT + NADPH => NADP + 2,3-Dihydroxy-isovalerate  (cytosol)
   Genes: NZ_CP032707_1_1285603_1284620
   KEGG R03051; MetaNetX MNXR107913

20. 2,3-Dihydroxy-3-methylbutanoate hydro-lyase (rxn00898_c0), EC 4.2.1.9
   2,3-Dihydroxy-isovalerate => H2O + 3-Methyl-2-oxobutanoate  (cytosol)
   Genes: NZ_CP032707_1_1287361_1285694
   KEGG R01209; MetaNetX MNXR106867

21. (R)-2,3-Dihydroxy-3-methylbutanoate hydro-lyase (rxn15467_c0), EC 4.2.1.9
   (2R)-2,3-dihydroxy-3-methylbutanoate => H2O + 3-Methyl-2-oxobutanoate  (cytosol)
   Genes: NZ_CP032707_1_1287361_1285694